Transport, extracellular in Cutibacterium acnes HL036PA1 (part 1 of 3)
Subsystem of AGORA2 Cutibacterium acnes HL036PA1, a genome-scale metabolic model of Cutibacterium acnes HL036PA1, version 2.01. It holds 462 reactions and 119 genes.

1. Transport of D-Glucuronate (in),1-hydroxy S-ibuprofen-glucuronide (1HIBUPGLU_St)
   1-hydroxy S-ibuprofen-glucuronide [extracellular space] -> 1-hydroxy S-ibuprofen-glucuronide [cytosol]
   Genes: 765106.3.824_58.peg

2. beta-glucuronidase reaction product export,1-hydroxy S-ibuprofen (1HIBUP_Ste)
   1-hydroxy S-ibuprofen [cytosol] -> 1-hydroxy S-ibuprofen [extracellular space]

3. transport of D-Glucuronate 1-OH-midazolam-glucuronide (1HMDGLUCt)
   1-OH-midazolam-glucuronide [extracellular space] -> 1-OH-midazolam-glucuronide [cytosol]
   Genes: 765106.3.824_58.peg

4. beta-glucuronidase reaction product export 1-OH-midazolam (1OHMDZte)
   1-OH-midazolam [cytosol] -> 1-OH-midazolam [extracellular space]

5. 2-Demethylmenaquinone 8 uptake via ABC transporter (2DMMQ8abc)
   2-Demethylmenaquinone 8 [extracellular space] + ATP [cytosol] + H2O [cytosol] -> 2-Demethylmenaquinone 8 [cytosol] + ADP [cytosol] + H+ [cytosol] + phosphate [cytosol]

6. transport of D-Glucuronate 2-hydroxy-atorvastatin-acyl-glucuronide (2HATVACIDGLUCt)
   2-hydroxy-atorvastatin-acyl-glucuronide [extracellular space] -> 2-hydroxy-atorvastatin-acyl-glucuronide [cytosol]
   Genes: 765106.3.824_58.peg

7. beta-glucuronidase reaction product export 2-hydroxy-atorvastatin-acid / ortho-hydroxy-atorvastatin acid (2HATVACIDte)
   2-hydroxy-atorvastatin-acid / ortho-hydroxy-atorvastatin acid [cytosol] -> 2-hydroxy-atorvastatin-acid / ortho-hydroxy-atorvastatin acid [extracellular space]

8. transport of D-Glucuronate 2-hydroxy-atorvastatin-lactone-glucuronide (2HATVLACGLUCt)
   2-hydroxy-atorvastatin-lactone-glucuronide [extracellular space] -> 2-hydroxy-atorvastatin-lactone-glucuronide [cytosol]
   Genes: 765106.3.824_58.peg

9. beta-glucuronidase reaction product export 2-hydroxy-atorvastatin-lactone / ortho-hydroxy-atorvastatin lactone (2HATVLACte)
   2-hydroxy-atorvastatin-lactone / ortho-hydroxy-atorvastatin lactone [cytosol] -> 2-hydroxy-atorvastatin-lactone / ortho-hydroxy-atorvastatin lactone [extracellular space]

10. Transport of D-Glucuronate (in),2-hydroxy S-ibuprofen-glucuronide (2HIBUPGLU_St)
   2-hydroxy S-ibuprofen-glucuronide [extracellular space] -> 2-hydroxy S-ibuprofen-glucuronide [cytosol]
   Genes: 765106.3.824_58.peg

11. beta-glucuronidase reaction product export,2-hydroxy-S-ibuprofen (2HIBUP_Ste)
   2-hydroxy-S-ibuprofen [cytosol] -> 2-hydroxy-S-ibuprofen [extracellular space]

12. transport of D-Glucuronate 2-Hydroxy Carbamazepine Glucuronide (2OH_CBZ_GLCt)
   2-Hydroxy Carbamazepine Glucuronide [extracellular space] -> 2-Hydroxy Carbamazepine Glucuronide [cytosol]
   Genes: 765106.3.824_58.peg

13. beta-glucuronidase reaction product export 2-Hydroxycarbamazepine (2OH_CBZte)
   2-Hydroxycarbamazepine [cytosol] -> 2-Hydroxycarbamazepine [extracellular space]

14. transport of D-Glucuronate 2-Hydroxymetronidazole Glucuronide (2OH_MTZ_GLCt)
   2-Hydroxymetronidazole Glucuronide [extracellular space] -> 2-Hydroxymetronidazole Glucuronide [cytosol]
   Genes: 765106.3.824_58.peg

15. beta-glucuronidase reaction product export 2-Hydroxymetronidazole (2OH_MTZte)
   2-Hydroxymetronidazole [cytosol] -> 2-Hydroxymetronidazole [extracellular space]

16. Transport of D-Glucuronate (in),3-hydroxy S-ibuprofen-glucuronide (3HIBUPGLU_St)
   3-hydroxy S-ibuprofen-glucuronide [extracellular space] -> 3-hydroxy S-ibuprofen-glucuronide [cytosol]
   Genes: 765106.3.824_58.peg

17. beta-glucuronidase reaction product export,3-hydroxy S-ibuprofen (3HIBUP_Ste)
   3-hydroxy S-ibuprofen [cytosol] -> 3-hydroxy S-ibuprofen [extracellular space]

18. beta-glucuronidase reaction product export 3-methoxy-acetaminophen (3MEACMPte)
   3-methoxy-acetaminophen [cytosol] -> 3-methoxy-acetaminophen [extracellular space]

19. transport of D-Glucuronate 3-Hydroxy Carbamazepine Glucuronide (3OH_CBZ_GLCt)
   3-Hydroxy Carbamazepine Glucuronide [extracellular space] -> 3-Hydroxy Carbamazepine Glucuronide [cytosol]
   Genes: 765106.3.824_58.peg

20. beta-glucuronidase reaction product export 3-Hydroxycarbamazepine (3OH_CBZte)
   3-Hydroxycarbamazepine [cytosol] -> 3-Hydroxycarbamazepine [extracellular space]

21. transport of D-Glucuronate 3-Hydroxydesloratadine Glucuronide (3OH_DLOR_GLCt)
   3-Hydroxydesloratadine Glucuronide [extracellular space] -> 3-Hydroxydesloratadine Glucuronide [cytosol]
   Genes: 765106.3.824_58.peg

22. beta-glucuronidase reaction product export 3-Hydroxydesloratadine (3OH_DLORte)
   3-Hydroxydesloratadine [cytosol] -> 3-Hydroxydesloratadine [extracellular space]

23. transport of D-Glucuronate 3-Hydroxy N-Desethylamiodarone Glucuronide (3-Hydroxy_MDEA_Glc) (M15) (3OH_MDEA_GLCt)
   3-Hydroxy N-Desethylamiodarone Glucuronide (3-Hydroxy_MDEA_Glc) (M15) [extracellular space] -> 3-Hydroxy N-Desethylamiodarone Glucuronide (3-Hydroxy_MDEA_Glc) (M15) [cytosol]
   Genes: 765106.3.824_58.peg

24. beta-glucuronidase reaction product export 3-Hydroxy N-Desethylamiodarone (3-Hydroxy_MDEA) (M8) (3OH_MDEAte)
   3-Hydroxy N-Desethylamiodarone (3-Hydroxy_MDEA) (M8) [cytosol] -> 3-Hydroxy N-Desethylamiodarone (3-Hydroxy_MDEA) (M8) [extracellular space]

25. transport of D-Glucuronate 3-Hydroxymorphinan O-Glucuronide (3OH_MXN_GLCt)
   3-Hydroxymorphinan O-Glucuronide [extracellular space] -> 3-Hydroxymorphinan O-Glucuronide [cytosol]
   Genes: 765106.3.824_58.peg

26. beta-glucuronidase reaction product export 3-Hydroxymorphinan (3OH_MXNte)
   3-Hydroxymorphinan [cytosol] -> 3-Hydroxymorphinan [extracellular space]

27. transport of D-Glucuronate 4-Dehydroxytempol 1-O-Glucuronide (4DH_TPNO_1GLCt)
   4-Dehydroxytempol 1-O-Glucuronide [extracellular space] -> 4-Dehydroxytempol 1-O-Glucuronide [cytosol]
   Genes: 765106.3.824_58.peg

28. beta-glucuronidase reaction product export 4-Dehydroxytempol (4DH_TPNOte)
   4-Dehydroxytempol [cytosol] -> 4-Dehydroxytempol [extracellular space]

29. transport of D-Glucuronate 4-OH-midazolam-glucuronide (4HMDGLUCt)
   4-OH-midazolam-glucuronide [extracellular space] -> 4-OH-midazolam-glucuronide [cytosol]
   Genes: 765106.3.824_58.peg

30. beta-glucuronidase reaction product export 4-OH-midazolam (4OHMDZte)
   4-OH-midazolam [cytosol] -> 4-OH-midazolam [extracellular space]

31. transport of D-Glucuronate 4-Hydroxydiclofenac Glucuronide (4OH_DCF_GLCt)
   4-Hydroxydiclofenac Glucuronide [extracellular space] -> 4-Hydroxydiclofenac Glucuronide [cytosol]
   Genes: 765106.3.824_58.peg

32. beta-glucuronidase reaction product export 4-Hydroxydiclofenac (4OH_DCFte)
   4-Hydroxydiclofenac [cytosol] -> 4-Hydroxydiclofenac [extracellular space]

33. transport of D-Glucuronate 4-Hydroxybenzyl Ketoprofen Glucuronide (4OH_KP_GLCt)
   4-Hydroxybenzyl Ketoprofen Glucuronide [extracellular space] -> 4-Hydroxybenzyl Ketoprofen Glucuronide [cytosol]
   Genes: 765106.3.824_58.peg

34. beta-glucuronidase reaction product export 4-Hydroxybenzyl Ketoprofen (4OH_KPte)
   4-Hydroxybenzyl Ketoprofen [cytosol] -> 4-Hydroxybenzyl Ketoprofen [extracellular space]

35. transport of D-Glucuronate 4-Hydroxy Levamisole Glucuronide (4OH_LEVOLE_GLCt)
   4-Hydroxy Levamisole Glucuronide [extracellular space] -> 4-Hydroxy Levamisole Glucuronide [cytosol]
   Genes: 765106.3.824_58.peg

36. beta-glucuronidase reaction product export 4-Hydroxy Levamisole (M1) (4OH_LEVOLEte)
   4-Hydroxy Levamisole (M1) [cytosol] -> 4-Hydroxy Levamisole (M1) [extracellular space]

37. transport of D-Glucuronate 4-Hydroxymethamphetamine Glucuronide (4OH_METH_GLCt)
   4-Hydroxymethamphetamine Glucuronide [extracellular space] -> 4-Hydroxymethamphetamine Glucuronide [cytosol]
   Genes: 765106.3.824_58.peg

38. beta-glucuronidase reaction product export 4-Hydroxymethamphetamine (4OH_METHte)
   4-Hydroxymethamphetamine [cytosol] -> 4-Hydroxymethamphetamine [extracellular space]

39. transport of D-Glucuronate 4-Hydroxypropranolol Glucuronide (4OH_PROPL_GLCt)
   4-Hydroxypropranolol Glucuronide [extracellular space] -> 4-Hydroxypropranolol Glucuronide [cytosol]
   Genes: 765106.3.824_58.peg

40. beta-glucuronidase reaction product export 4-Hydroxypropanolol (4OH_PROPLte)
   4-Hydroxypropanolol [cytosol] -> 4-Hydroxypropanolol [extracellular space]

41. transport of D-Glucuronate 4-Hydroxy Triazolam Glucuronide (4OH_TRZ_GLCt)
   4-Hydroxy Triazolam Glucuronide [extracellular space] -> 4-Hydroxy Triazolam Glucuronide [cytosol]
   Genes: 765106.3.824_58.peg

42. beta-glucuronidase reaction product export 4-Hydroxytriazolam (4OH_TRZte)
   4-Hydroxytriazolam [cytosol] -> 4-Hydroxytriazolam [extracellular space]

43. transport of D-Glucuronate 4-Hydroxyvoriconazole Glucuronide (4OH_VCZ_GLCt)
   4-Hydroxyvoriconazole Glucuronide [extracellular space] -> 4-Hydroxyvoriconazole Glucuronide [cytosol]
   Genes: 765106.3.824_58.peg

44. beta-glucuronidase reaction product export 4-Hydroxyvoriconazole (4OH_VCZte)
   4-Hydroxyvoriconazole [cytosol] -> 4-Hydroxyvoriconazole [extracellular space]

45. transport of D-Glucuronate 5-hydroxy-fluvastatin-glucuronide (5OHFVSGLUt)
   5-hydroxy-fluvastatin-glucuronide [extracellular space] -> 5-hydroxy-fluvastatin-glucuronide [cytosol]
   Genes: 765106.3.824_58.peg

46. beta-glucuronidase reaction product export 5-hydroxy-fluvastatin (5OHFVSte)
   5-hydroxy-fluvastatin [cytosol] -> 5-hydroxy-fluvastatin [extracellular space]

47. transport of D-Glucuronate 5-Hydroxy-Sulfapyridine-O-Glucuronide (5OH_SULFP_GLCt)
   5-Hydroxy-Sulfapyridine-O-Glucuronide [extracellular space] -> 5-Hydroxy-Sulfapyridine-O-Glucuronide [cytosol]
   Genes: 765106.3.824_58.peg

48. beta-glucuronidase reaction product export 5-Hydroxy-Sulfapyridine (5OH_SULFPte)
   5-Hydroxy-Sulfapyridine [cytosol] -> 5-Hydroxy-Sulfapyridine [extracellular space]

49. transport of D-Glucuronate 6-beta-OH-gliclazide-glucuronide (6BHGLZGLCt)
   6-beta-OH-gliclazide-glucuronide [extracellular space] -> 6-beta-OH-gliclazide-glucuronide [cytosol]
   Genes: 765106.3.824_58.peg

50. beta-glucuronidase reaction product export 6-beta-OH-gliclazide (6BHGLZte)
   6-beta-OH-gliclazide [cytosol] -> 6-beta-OH-gliclazide [extracellular space]

51. transport of D-Glucuronate 6-hydroxy-fluvastatin-glucuronide (6OHFVSGLUt)
   6-hydroxy-fluvastatin-glucuronide [extracellular space] -> 6-hydroxy-fluvastatin-glucuronide [cytosol]
   Genes: 765106.3.824_58.peg

52. beta-glucuronidase reaction product export 6-hydroxy-fluvastatin (6OHFVSte)
   6-hydroxy-fluvastatin [cytosol] -> 6-hydroxy-fluvastatin [extracellular space]

53. Transport of D-Glucuronate (in),7-beta-OH-gliclazide-glucuronide (7BHGLZGLCt)
   7-beta-OH-gliclazide-glucuronide [extracellular space] -> 7-beta-OH-gliclazide-glucuronide [cytosol]
   Genes: 765106.3.824_58.peg

54. beta-glucuronidase reaction product export,7-beta-OH-gliclazide (7BHGLZte)
   7-beta-OH-gliclazide [cytosol] -> 7-beta-OH-gliclazide [extracellular space]

55. transport of D-Glucuronate 7-hydroxy-Efavirenz Glucuronide (7OH_EFV_GLCt)
   7-hydroxy-Efavirenz Glucuronide [extracellular space] -> 7-hydroxy-Efavirenz Glucuronide [cytosol]
   Genes: 765106.3.824_58.peg

56. beta-glucuronidase reaction product export 7-hydroxy-Efavirenz (7OH_EFVte)
   7-hydroxy-Efavirenz [cytosol] -> 7-hydroxy-Efavirenz [extracellular space]

57. transport of D-Glucuronate 8 14-Dihydroxyefavirenz Glucuronide (814DIOH_EFV_GLCt)
   8,14-Dihydroxyefavirenz Glucuronide [extracellular space] -> 8,14-Dihydroxyefavirenz Glucuronide [cytosol]
   Genes: 765106.3.824_58.peg

58. beta-glucuronidase reaction product export 8 14-Dihydroxyefavirenz (814DIOH_EFVte)
   8,14-Dihydroxyefavirenz [cytosol] -> 8,14-Dihydroxyefavirenz [extracellular space]

59. transport of D-Glucuronate 8-hydroxy-Efavirenz Glucuronide (8OH_EFV_GLCt)
   8-hydroxy-Efavirenz Glucuronide [extracellular space] -> 8-hydroxy-Efavirenz Glucuronide [cytosol]
   Genes: 765106.3.824_58.peg

60. beta-glucuronidase reaction product export 8-hydroxy-Efavirenz (8OH_EFVte)
   8-hydroxy-Efavirenz [cytosol] -> 8-hydroxy-Efavirenz [extracellular space]

61. N-Acetyl-D-glucosamine transport via PEP:Pyr PTS (ACGApts), EC 2.7.1.69
   N-acetyl-D-glucosamine [extracellular space] + Phosphoenolpyruvate [cytosol] -> N-acetyl-D-glucosamine 6-phosphate(2-) [cytosol] + Pyruvate [cytosol]
   Genes: unknown gene and (HMPREF9604_RS04340 or HMPREF9604_RS08870) and (HMPREF9604_RS04340 or HMPREF9604_RS08870) and HMPREF9604_RS09120

62. transport of D-Glucuronate Acetaminophen glucuronide (ACMPGLUt)
   Acetaminophen glucuronide [extracellular space] -> Acetaminophen glucuronide [cytosol]
   Genes: 765106.3.824_58.peg

63. transport of D-Glucuronate Acetaminophen Glucuronide (ACMP_GLCt)
   Acetaminophen Glucuronide [extracellular space] -> Acetaminophen Glucuronide [cytosol]
   Genes: 765106.3.824_58.peg

64. beta-glucuronidase reaction product export Acetaminophen (ACMPte)
   acetaminophen/ paracetamol [cytosol] -> acetaminophen/ paracetamol [extracellular space]

65. R acetoin diffusion (ACTNdiff)
   (R)-Acetoin [extracellular space] <-> (R)-Acetoin [cytosol]

66. transport of D-Glucuronate Acetyl 4-Aminobenzoylglycine Glucuronide (AC_AMN_B_GLY_GLCt)
   Acetyl 4-Aminobenzoylglycine Glucuronide [extracellular space] -> Acetyl 4-Aminobenzoylglycine Glucuronide [cytosol]
   Genes: 765106.3.824_58.peg

67. beta-glucuronidase reaction product export Acetyl 4-Aminobenzoylglycine (AC_AMN_B_GLYte)
   Acetyl 4-Aminobenzoylglycine [cytosol] -> Acetyl 4-Aminobenzoylglycine [extracellular space]

68. acetate transporter (ACtr)
   Acetate [extracellular space] <-> Acetate [cytosol]

69. Adenosylcobalamin transport via ABC system (ADOCBLabc)
   Adenosylcobalamin [extracellular space] + ATP [cytosol] + H2O [cytosol] -> Adenosylcobalamin [cytosol] + ADP [cytosol] + H+ [cytosol] + phosphate [cytosol]
   Genes: 765106.3.452_56.peg or 765106.3.687_55.peg or 765106.3.688_55.peg or 765106.3.689_56.peg or 765106.3.690_54.peg

70. L-alanyl-L-aspartate transport via ABC system (ALAASPabc)
   L-alanyl-L-aspartate [extracellular space] + ATP [cytosol] + H2O [cytosol] -> ADP [cytosol] + L-alanyl-L-aspartate [cytosol] + H+ [cytosol] + phosphate [cytosol]
   Genes: HMPREF9604_RS06080 or (HMPREF9604_RS01490 or HMPREF9604_RS06075) or HMPREF9604_RS10410 or HMPREF9604_RS06060

71. L-alanyl-L-glutamine transport via ABC system (ALAGLNabc)
   L-alanyl-L-glutamine [extracellular space] + ATP [cytosol] + H2O [cytosol] -> ADP [cytosol] + L-alanyl-L-glutamine [cytosol] + H+ [cytosol] + phosphate [cytosol]
   Genes: HMPREF9604_RS06080 or (HMPREF9604_RS06075 or HMPREF9604_RS01490) or HMPREF9604_RS10410 or HMPREF9604_RS06060

72. L-alanyl-L-glutamate transport via ABC system (ALAGLUabc)
   L-alanyl-L-glutamate [extracellular space] + ATP [cytosol] + H2O [cytosol] -> ADP [cytosol] + L-alanyl-L-glutamate [cytosol] + H+ [cytosol] + phosphate [cytosol]
   Genes: HMPREF9604_RS06080 or (HMPREF9604_RS01490 or HMPREF9604_RS06075) or HMPREF9604_RS10410 or HMPREF9604_RS06060

73. L-alanylglycine transport via ABC system (ALAGLYabc)
   L-alanylglycine [extracellular space] + ATP [cytosol] + H2O [cytosol] -> ADP [cytosol] + L-alanylglycine [cytosol] + H+ [cytosol] + phosphate [cytosol]
   Genes: HMPREF9604_RS06080 or (HMPREF9604_RS01490 or HMPREF9604_RS06075) or HMPREF9604_RS10410 or HMPREF9604_RS06060

74. L-alanyl-L-histidine transport via ABC system (ALAHISabc)
   L-alanyl-L-histidine [extracellular space] + ATP [cytosol] + H2O [cytosol] -> ADP [cytosol] + L-alanyl-L-histidine [cytosol] + H+ [cytosol] + phosphate [cytosol]
   Genes: HMPREF9604_RS06080 or (HMPREF9604_RS06075 or HMPREF9604_RS01490) or HMPREF9604_RS10410 or HMPREF9604_RS06060

75. L-alanyl-L-leucine transport via ABC system (ALALEUabc)
   L-alanyl-L-leucine [extracellular space] + ATP [cytosol] + H2O [cytosol] -> ADP [cytosol] + L-alanyl-L-leucine [cytosol] + H+ [cytosol] + phosphate [cytosol]
   Genes: HMPREF9604_RS06080 or (HMPREF9604_RS01490 or HMPREF9604_RS06075) or HMPREF9604_RS10410 or HMPREF9604_RS06060

76. Transport of Alanine via Pat4 (ALAPAT4te)
   L-alanine [extracellular space] <-> L-alanine [cytosol]
   Genes: 765106.3.4.peg or 765106.3.874.peg or 765106.3.875.peg or 765106.3.1327.peg

77. L-alanyl-L-threonine transport via ABC system (ALATHRabc)
   L-alanyl-L-threonine [extracellular space] + ATP [cytosol] + H2O [cytosol] -> ADP [cytosol] + L-alanyl-L-threonine [cytosol] + H+ [cytosol] + phosphate [cytosol]
   Genes: HMPREF9604_RS06080 or (HMPREF9604_RS01490 or HMPREF9604_RS06075) or HMPREF9604_RS10410 or HMPREF9604_RS06060

78. L-alanine transport in via proton symport (ALAt2)
   L-alanine [extracellular space] + H+ [extracellular space] -> L-alanine [cytosol] + H+ [cytosol]
   Genes: HMPREF9604_RS00640

79. Allatoin transport in via proton symport (ALLTNt2r)
   Allantoin [extracellular space] + H+ [extracellular space] <-> Allantoin [cytosol] + H+ [cytosol]
   Genes: (HMPREF9604_RS04600 or HMPREF9604_RS06765) or WP_002519192.1

80. transport of D-Glucuronate 4-Hydroxyalprazolam Glucuronide (ALPZ_4OH_GLCt)
   4-Hydroxyalprazolam Glucuronide [extracellular space] -> 4-Hydroxyalprazolam Glucuronide [cytosol]
   Genes: 765106.3.824_58.peg

81. beta-glucuronidase reaction product export 4-Hydroxyalprazolam (ALPZ_4OHte)
   4-Hydroxyalprazolam [cytosol] -> 4-Hydroxyalprazolam [extracellular space]

82. transport of D-Glucuronate Alpha-Hydroxyalprazolam Glucuronide (ALPZ_AOH_GLCt)
   Alpha-Hydroxyalprazolam Glucuronide [extracellular space] -> Alpha-Hydroxyalprazolam Glucuronide [cytosol]
   Genes: 765106.3.824_58.peg

83. beta-glucuronidase reaction product export Alpha-Hydroxyalprazolam (ALPZ_AOHte)
   Alpha-Hydroxyalprazolam [cytosol] -> Alpha-Hydroxyalprazolam [extracellular space]

84. transport of D-Glucuronate Desmethylalfentanil Glucuronide (AM14 Glucuronide) (AM14_GLCt)
   Desmethylalfentanil Glucuronide (AM14 Glucuronide) [extracellular space] -> Desmethylalfentanil Glucuronide (AM14 Glucuronide) [cytosol]
   Genes: 765106.3.824_58.peg

85. beta-glucuronidase reaction product export Desmethylalfentanil (AM14) (AM14te)
   Desmethylalfentanil (AM14) [cytosol] -> Desmethylalfentanil (AM14) [extracellular space]

86. beta-glucuronidase reaction product export AM1c (cyclosporine) (AM1CCSte)
   AM1c (cyclosporine) [cytosol] -> AM1c (cyclosporine) [extracellular space]

87. transport of D-Glucuronate AM1c-glucuronide (cyclosporine) (AM1CGLCt)
   AM1c-glucuronide (cyclosporine) [extracellular space] -> AM1c-glucuronide (cyclosporine) [cytosol]
   Genes: 765106.3.824_58.peg

88. transport of D-Glucuronate N-(4-Hydroxyphenyl)Propanamide Glucuronide (AM5 Glucuronide) (AM5_GLCt)
   N-(4-Hydroxyphenyl)Propanamide Glucuronide (AM5 Glucuronide) [extracellular space] -> N-(4-Hydroxyphenyl)Propanamide Glucuronide (AM5 Glucuronide) [cytosol]
   Genes: 765106.3.824_58.peg

89. beta-glucuronidase reaction product export N-(4-Hydroxyphenyl)Propanamide (AM5) (AM5te)
   N-(4-Hydroxyphenyl)Propanamide (AM5) [cytosol] -> N-(4-Hydroxyphenyl)Propanamide (AM5) [extracellular space]

90. transport of D-Glucuronate Desmethylnoralfentanil Glucuronide (AM6 Glucuronide) (AM6_GLCt)
   Desmethylnoralfentanil Glucuronide (AM6 Glucuronide) [extracellular space] -> Desmethylnoralfentanil Glucuronide (AM6 Glucuronide) [cytosol]
   Genes: 765106.3.824_58.peg

91. beta-glucuronidase reaction product export Desmethylnoralfentanil (AM6) (AM6te)
   Desmethylnoralfentanil (AM6) [cytosol] -> Desmethylnoralfentanil (AM6) [extracellular space]

92. transport of D-Glucuronate Carboxylamiodarone Glucuronide (M19) (AMIO_C_GLCt)
   Carboxylamiodarone Glucuronide (M19) [extracellular space] -> Carboxylamiodarone Glucuronide (M19) [cytosol]
   Genes: 765106.3.824_58.peg

93. beta-glucuronidase reaction product export Carboxylamiodarone (M12) (AMIO_Cte)
   Carboxylamiodarone (M12) [cytosol] -> Carboxylamiodarone (M12) [extracellular space]

94. transport of D-Glucuronate Amiodarone Glucuronide (M16) (AMIO_GLCt)
   Amiodarone Glucuronide (M16) [extracellular space] -> Amiodarone Glucuronide (M16) [cytosol]
   Genes: 765106.3.824_58.peg

95. beta-glucuronidase reaction product export Amiodarone (AMIOte)
   Amiodarone [cytosol] -> Amiodarone [extracellular space]

96. transport of D-Glucuronate Amantadine M6 Glucuronide (AMNTD_M6_GLCt)
   Amantadine M6 Glucuronide [extracellular space] -> Amantadine M6 Glucuronide [cytosol]
   Genes: 765106.3.824_58.peg

97. beta-glucuronidase reaction product export Oxidation Product Of M3 M6 (AMNTD_M6te)
   Oxidation Product Of M3 M6 [cytosol] -> Oxidation Product Of M3 M6 [extracellular space]

98. transport of D-Glucuronate 4-Aminobenzoylglycine Glucuronide (AMN_B_GLY_GLCt)
   4-Aminobenzoylglycine Glucuronide [extracellular space] -> 4-Aminobenzoylglycine Glucuronide [cytosol]
   Genes: 765106.3.824_58.peg

99. beta-glucuronidase reaction product export 4-Aminobenzoylglycine (AMN_B_GLYte)
   4-Aminobenzoylglycine [cytosol] -> 4-Aminobenzoylglycine [extracellular space]

100. arbutin transport via PEP:Pyr PTS (ARBTpts)
   Arbutin [extracellular space] + Phosphoenolpyruvate [cytosol] -> Arbutin 6-phosphate [cytosol] + Pyruvate [cytosol]
   Genes: unknown gene and HMPREF9604_RS02305 and HMPREF9604_RS02305 and HMPREF9604_RS09120 and HMPREF9604_RS02305

101. L-arabinose transport via ABC system (ARB_Dabc)
   D-Arabinose [extracellular space] + ATP [cytosol] + H2O [cytosol] -> ADP [cytosol] + D-Arabinose [cytosol] + H+ [cytosol] + phosphate [cytosol]

102. L-asparagine reversible transport via proton symport (ASNt2r)
   L-asparagine [extracellular space] + H+ [extracellular space] <-> L-asparagine [cytosol] + H+ [cytosol]

103. beta-glucuronidase reaction product export atorvastatin-acid (ATVACIDte)
   atorvastatin-acid [cytosol] -> atorvastatin-acid [extracellular space]

104. transport of D-Glucuronate atorvastatin-acyl-glucuronide / G2 (ATVACYLGLUCt)
   atorvastatin-acyl-glucuronide / G2 [extracellular space] -> atorvastatin-acyl-glucuronide / G2 [cytosol]
   Genes: 765106.3.824_58.peg

105. transport of D-Glucuronate atorvastatin-ether-glucuronide -G1 (ATVETHGLUCt)
   atorvastatin-ether-glucuronide -G1 [extracellular space] -> atorvastatin-ether-glucuronide -G1 [cytosol]
   Genes: 765106.3.824_58.peg

106. transport of D-Glucuronate atorvastatin-lactone-ether-glucuronide / G3 (ATVLACGLUCt)
   atorvastatin-lactone-ether-glucuronide / G3 [extracellular space] -> atorvastatin-lactone-ether-glucuronide / G3 [cytosol]
   Genes: 765106.3.824_58.peg

107. beta-glucuronidase reaction product export atorvastatin-lactone (ATVLACte)
   atorvastatin-lactone [cytosol] -> atorvastatin-lactone [extracellular space]

108. transport of D-Glucuronate Bis-(P-Hydroxy-Phenyl)-Pyridyl-2-Methane Glucuronide (BHPM_GLCt)
   Bis-(P-Hydroxy-Phenyl)-Pyridyl-2-Methane Glucuronide [extracellular space] -> Bis-(P-Hydroxy-Phenyl)-Pyridyl-2-Methane Glucuronide [cytosol]
   Genes: 765106.3.824_58.peg

109. beta-glucuronidase reaction product export (Bis-(P-Hydroxyphenyl)-Pyridyl-2-Methane (BHPMte)
   (Bis-(P-Hydroxyphenyl)-Pyridyl-2-Methane [cytosol] -> (Bis-(P-Hydroxyphenyl)-Pyridyl-2-Methane [extracellular space]

110. beta-glucuronidase reaction product export BILR 355 (BILR_355te)
   BILR 355 [cytosol] -> BILR 355 [extracellular space]

111. transport of D-Glucuronate BILR M10 (BILR_M10t)
   BILR M10 [extracellular space] -> BILR M10 [cytosol]
   Genes: 765106.3.824_58.peg

112. transport of D-Glucuronate BILR M12 (BILR_M12t)
   BILR M12 [extracellular space] -> BILR M12 [cytosol]
   Genes: 765106.3.824_58.peg

113. beta-glucuronidase reaction product export BILR M14 (BILR_M14te)
   BILR M14 [cytosol] -> BILR M14 [extracellular space]

114. transport of D-Glucuronate BILR M15 (BILR_M15t)
   BILR M15 [extracellular space] -> BILR M15 [cytosol]
   Genes: 765106.3.824_58.peg

115. transport of D-Glucuronate BILR M16 (BILR_M16t)
   BILR M16 [extracellular space] -> BILR M16 [cytosol]
   Genes: 765106.3.824_58.peg

116. beta-glucuronidase reaction product export BILR M7 (BILR_M7te)
   BILR M7 [cytosol] -> BILR M7 [extracellular space]

117. transport of D-Glucuronate Bosentan Glucuronide (BSN_GLCt)
   Bosentan Glucuronide [extracellular space] -> Bosentan Glucuronide [cytosol]
   Genes: 765106.3.824_58.peg

118. beta-glucuronidase reaction product export Bosentan (BSNte)
   Bosentan [cytosol] -> Bosentan [extracellular space]

119. Biotin transport via ABC system (BTNabc)
   ATP [cytosol] + Biotin [extracellular space] + H2O [cytosol] -> ADP [cytosol] + Biotin [cytosol] + H+ [cytosol] + phosphate [cytosol]
   Genes: 765106.3.2211_18.peg

120. transport of D-Glucuronate Benzoic acid glucuronide (BZ_GLCt)
   Benzoic Acid Glucuronide [extracellular space] -> Benzoic Acid Glucuronide [cytosol]
   Genes: 765106.3.824_58.peg

121. beta-glucuronidase reaction product export Benzoate (BZte)
   benzoate [cytosol] -> benzoate [extracellular space]

122. Transport of D-Glucuronate (in),S-carboxy ibuprofen glucuronide (CARIBUPGLU_St)
   S-carboxy ibuprofen glucuronide [extracellular space] -> S-carboxy ibuprofen glucuronide [cytosol]
   Genes: 765106.3.824_58.peg

123. beta-glucuronidase reaction product export,S-carboxy ibuprofen (CARIBUP_Ste)
   S-carboxy ibuprofen [cytosol] -> S-carboxy ibuprofen [extracellular space]

124. Calcium transport via proton antiport, irreversible (CAt4i)
   calcium(2+) [extracellular space] + H+ [cytosol] -> calcium(2+) [cytosol] + H+ [extracellular space]

125. Cob(1)alamin transport via ABC system (CBL1abc), EC 3.6.3.33
   ATP [cytosol] + Cob(I)alamin [extracellular space] + H2O [cytosol] -> ADP [cytosol] + Cob(I)alamin [cytosol] + H+ [cytosol] + phosphate [cytosol]
   Genes: unknown gene and HMPREF9604_RS07960 and HMPREF9604_RS07965 and unknown gene

126. Cob(II)alamin transport via ABC system (CBL2abc)
   ATP [cytosol] + Cob(II)alamin [extracellular space] + H2O [cytosol] -> ADP [cytosol] + Cob(II)alamin [cytosol] + H+ [cytosol] + phosphate [cytosol]
   Genes: HMPREF9604_RS07960 and unknown gene and HMPREF9604_RS07965

127. transport of D-Glucuronate Carbamazepine Glucuronide (CBZ_GLCt)
   Carbamazepine Glucuronide [extracellular space] -> Carbamazepine Glucuronide [cytosol]
   Genes: 765106.3.824_58.peg

128. beta-glucuronidase reaction product export Carbamazepine (CBZte)
   Carbamazepine [cytosol] -> Carbamazepine [extracellular space]

129. cadmium transport out via ABC system (CD2abc1), EC 3.6.3.3, 3.6.3.46
   ATP [cytosol] + Cadmium [cytosol] + H2O [cytosol] -> ADP [cytosol] + Cadmium [extracellular space] + H+ [cytosol] + phosphate [cytosol]
   Genes: HMPREF9604_RS04265 or HMPREF9604_RS06930

130. cadmium transport out via antiport, reversible (CD2t6r)
   Cadmium [cytosol] + H+ [extracellular space] + potassium [extracellular space] <-> Cadmium [extracellular space] + H+ [cytosol] + potassium [cytosol]
   Genes: HMPREF9604_RS01715

131. potassium transport via uniport reversible (facilitated diffusion) (Kt1r)
   potassium [extracellular space] <-> potassium [cytosol]

132. potassium proton antiporter irreversible (Kt3)
   H+ [extracellular space] + potassium [cytosol] -> H+ [cytosol] + potassium [extracellular space]
   Genes: HMPREF9604_RS02570 or HMPREF9604_RS02575

133. H+/K+ Gastric/Non-Gastric P-ATPase And ABC ATPase (HKt), EC 3.6.3.10, 3.6.3.12
   ATP [cytosol] + H2O [cytosol] + potassium [extracellular space] -> ADP [cytosol] + H+ [extracellular space] + potassium [cytosol] + phosphate [cytosol]
   Genes: HMPREF9604_RS08010 or HMPREF9604_RS08005 or HMPREF9604_RS08015

134. Zinc transport out via antiport (ZN2t4)
   H+ [extracellular space] + potassium [extracellular space] + Zinc [cytosol] <-> H+ [cytosol] + potassium [cytosol] + Zinc [extracellular space]
   Genes: HMPREF9604_RS01715

135. zinc transport via ABC system (ZNabc), EC 3.6.3.5
   ATP [cytosol] + H2O [cytosol] + Zinc [extracellular space] -> ADP [cytosol] + H+ [cytosol] + phosphate [cytosol] + Zinc [cytosol]
   Genes: (HMPREF9604_RS04630 or HMPREF9604_RS10610) and HMPREF9604_RS04620 and (HMPREF9604_RS10600 or HMPREF9604_RS04610)

136. transport of D-Glucuronate CD6168 Glucuronide (CD6168_GLCt)
   CD6168 Glucuronide [extracellular space] -> CD6168 Glucuronide [cytosol]
   Genes: 765106.3.824_58.peg

137. beta-glucuronidase reaction product export CD6168 (CD6168te)
   CD6168 [cytosol] -> CD6168 [extracellular space]

138. cellobiose transport via PEPPyr PTS (CELBpts)
   cellobiose [extracellular space] + Phosphoenolpyruvate [cytosol] -> 6-Phospho-beta-D-glucosyl-(1,4)-D-glucose [cytosol] + Pyruvate [cytosol]
   Genes: HMPREF9604_RS02115 and HMPREF9604_RS02110

139. L-cysteinylglycine transport via ABC system (CGLYabc)
   ATP [cytosol] + L-cysteinylglycine [extracellular space] + H2O [cytosol] -> ADP [cytosol] + L-cysteinylglycine [cytosol] + H+ [cytosol] + phosphate [cytosol]
   Genes: HMPREF9604_RS06080 or (HMPREF9604_RS06075 or HMPREF9604_RS01490) or HMPREF9604_RS10410 or HMPREF9604_RS06060

140. transport of D-Glucuronate Chloramphenicol 3-Glucuronide (CHLPHNCL_GLCt)
   Chloramphenicol 3-Glucuronide [extracellular space] -> Chloramphenicol 3-Glucuronide [cytosol]
   Genes: 765106.3.824_58.peg

141. beta-glucuronidase reaction product export Chloramphenicol (CHLPHNCLte)
   Chloramphenicol [cytosol] -> Chloramphenicol [extracellular space]

142. transport of D-Glucuronate Carboxycelecoxib Glucuronide (CLCXB_C_GLCt)
   Carboxycelecoxib Glucuronide [extracellular space] -> Carboxycelecoxib Glucuronide [cytosol]
   Genes: 765106.3.824_58.peg

143. beta-glucuronidase reaction product export Carboxycelecoxib (CLCXB_Cte)
   Carboxycelecoxib [cytosol] -> Carboxycelecoxib [extracellular space]

144. transport of D-Glucuronate Celecoxib Glucuronide (CLCXB_GLCt)
   Celecoxib Glucuronide [extracellular space] -> Celecoxib Glucuronide [cytosol]
   Genes: 765106.3.824_58.peg

145. beta-glucuronidase reaction product export Celecoxib (CLCXBte)
   Celecoxib [cytosol] -> Celecoxib [extracellular space]

146. beta-glucuronidase reaction product export Clopidogrel Carboxylic Acid (CLOBI_Cte)
   Clopidogrel Carboxylic Acid [cytosol] -> Clopidogrel Carboxylic Acid [extracellular space]

147. transport of D-Glucuronate Clopidogrel Acyl-Beta-D-Glucuronide (CLOBI_GLCt)
   Clopidogrel Acyl-Beta-D-Glucuronide [extracellular space] -> Clopidogrel Acyl-Beta-D-Glucuronide [cytosol]
   Genes: 765106.3.824_58.peg

148. CO2 Transporter via Diffusion (CO2t)
   CO2 [extracellular space] <-> CO2 [cytosol]

149. cobalt transport in/out via permease (no H+) (COBALTt5)
   Co2+ [cytosol] <-> Co2+ [extracellular space]
   Genes: HMPREF9604_RS00895

150. beta-glucuronidase reaction product export cerivastatin-M1 (CRVSM1te)
   cerivastatin-M1 [cytosol] -> cerivastatin-M1 [extracellular space]

151. beta-glucuronidase reaction product export cerivastatin-M23 (CRVSM23te)
   cerivastatin-M23 [cytosol] -> cerivastatin-M23 [extracellular space]

152. cytosine transport inout via proton symporter (CSNt6)
   cytosine [extracellular space] + H+ [extracellular space] <-> cytosine [cytosol] + H+ [cytosol]
   Genes: (WP_002529838.1 and unknown gene) or (HMPREF9604_RS04600 or HMPREF9604_RS06765)

153. transport of D-Glucuronate cerivastatin-M1-glucuronide (CVM1GLUCt)
   cerivastatin-M1-glucuronide [extracellular space] -> cerivastatin-M1-glucuronide [cytosol]
   Genes: 765106.3.824_58.peg